bin52.mdl (vicru93/Community-scale-metabolic-modelling-in-AD): Alanine, aspartate and glutamate metabolism
Organism: an organism or community that the file does not name
9 reactions and 7 genes.
The model file names no subsystems; reactions are grouped by the subsystem or pathway that their identifiers have in BiGG, VMH, KEGG or MetaCyc, so a group may be only a fragment of its pathway.

- ATP + NH3 + L-Aspartate → PPi + AMP + 2 H+ + L-Asparagine in the cytosol. L-Aspartate:ammonia ligase (AMP-forming) (EC 6.3.1.1, 6.3.5.4), no gene assigned.
- ATP + L-Aspartate + Citrulline → PPi + AMP + 2 H+ + L-Argininosuccinate in the cytosol. L-Citrulline:L-aspartate ligase (AMP-forming) (EC 6.3.4.5), no gene assigned.
- L-Argininosuccinate → L-Arginine + Fumarate in the cytosol. 2-(Nomega-L-arginino)succinate arginine-lyase (fumarate-forming) (EC 4.3.2.1), no gene assigned.
- L-Glutamine + D-fructose-6-phosphate ⇌ L-Glutamate + D-Glucosamine phosphate in the cytosol. L-glutamine:D-fructose-6-phosphate isomerase (deaminating) (EC 2.6.1.16), encoded by bin52.fa_assembly.RAST.CDS.741_mRNA and bin52.fa_assembly.RAST.CDS.741.
- ATP + NH3 + L-Glutamate → ADP + Phosphate + L-Glutamine + H+ in the cytosol. L-Glutamate:ammonia ligase (ADP-forming) (EC 6.3.1.2), encoded by bin52.fa_assembly.RAST.CDS.827_mRNA and bin52.fa_assembly.RAST.CDS.827.
- H2O + NADP + L-Glutamate ⇌ NADPH + NH3 + 2-Oxoglutarate + H+ in the cytosol. L-Glutamate:NADP+ oxidoreductase (deaminating) (EC 1.4.1.3, 1.4.1.4), encoded by bin52.fa_assembly.RAST.CDS.621 and bin52.fa_assembly.RAST.CDS.621_mRNA.
- 2-Oxoglutarate + L-Aspartate ⇌ L-Glutamate + Oxaloacetate in the cytosol. L-Aspartate:2-oxoglutarate aminotransferase (EC 2.6.1.1), encoded by bin52.fa_assembly.RAST.CDS.860.
- Pyruvate + L-Glutamate → 2-Oxoglutarate + L-Alanine in the cytosol. L-Alanine:2-oxoglutarate aminotransferase (EC 2.6.1.2), no gene assigned.
- NADH + L-Glutamate + H+ → 2 H2O + NAD + 1-Pyrroline-5-carboxylate in the cytosol. (S)-1-pyrroline-5-carboxylate:NAD+ oxidoreductase (EC 1.5.1.12), no gene assigned.